A KEGG organism pathway
Organism: Tissierella sp. Yu-01 (Prokaryotes > Bacteria > other Bacillota > Tissierella)
Projected from a reference pathway through KEGG orthologs, so not all of it need apply to this organism.

Interactions and regulation (reference wiring, genes placed by orthology)
  ptsP activates P3962_00950 [ptsH]/P3962_01420 [ptsH]/P3962_13825 [ptsH] by phosphorylation.
  P3962_00950 [ptsH]/P3962_01420 [ptsH]/P3962_13825 [ptsH] activates P3962_01405 [cmtB]/P3962_01395 [mtlA], the complex of P3962_13835 [manZ] + P3962_13830 [manY] + P3962_13840 [manXa], P3962_01325 [agaF], the complex of agaB + P3962_01325 [agaF] + agaD + agaC and P3962_05015 [gatC] by phosphorylation.
  The complex of P3962_13835 [manZ] + P3962_13830 [manY] + P3962_13840 [manXa] is linked to D-Mannose 6-phosphate (relation type not given).
  The complex of agaB + P3962_01325 [agaF] + agaD + agaC is linked to D-Galactosamine 6-phosphate (relation type not given).
  P3962_01325 [agaF] is linked to N-Acetyl-D-galactosamine 6-phosphate (relation type not given).
  P3962_05015 [gatC] is linked to Galactitol 1-phosphate (relation type not given).
  P3962_01405 [cmtB]/P3962_01395 [mtlA] is linked to D-Mannitol 1-phosphate (relation type not given).
  D-Mannose is linked to the complex of P3962_13835 [manZ] + P3962_13830 [manY] + P3962_13840 [manXa] (relation type not given).
  pfkB is linked to beta-D-Fructose 1,6-bisphosphate (relation type not given).
  N-Acetyl-D-galactosamine is linked to P3962_01325 [agaF] (relation type not given).
  D-Galactosamine is linked to the complex of agaB + P3962_01325 [agaF] + agaD + agaC (relation type not given).
  Galactitol is linked to P3962_05015 [gatC] (relation type not given).
  Mannitol is linked to P3962_01405 [cmtB]/P3962_01395 [mtlA] (relation type not given).

Genes
  ptsP (P3962_11825): phosphoenolpyruvate--protein phosphotransferase [K08483; EC 2.7.3.9]
  P3962_00950: HPr family phosphocarrier protein [K02784]
  P3962_01420: HPr family phosphocarrier protein [K02784]
  P3962_13825: HPr family phosphocarrier protein [K02784]
  P3962_01405: PTS sugar transporter subunit IIA [K02798; EC 2.7.1.197]
  P3962_01395: PTS mannitol transporter subunit IICBA [K02800; EC 2.7.1.197]
  P3962_13840: PTS sugar transporter subunit IIA [K02793; EC 2.7.1.191]
  P3962_13830: PTS sugar transporter subunit IIC [K02795]
  P3962_13835: PTS system mannose/fructose/sorbose family transporter subunit IID [K02796]
  P3962_01325: PTS sugar transporter subunit IIA [K02744; EC 2.7.1.-]
  agaB (P3962_01310): PTS galactosamine transporter subunit IIB [K10984; EC 2.7.1.-]
  agaC (P3962_01315): PTS galactosamine transporter subunit IIC [K10985]
  agaD (P3962_01320): PTS galactosamine transporter subunit IID [K10986]
  P3962_05015: PTS transporter subunit IIC [K02775]
  pfkB (P3962_01410): 1-phosphofructokinase [K00882; EC 2.7.1.56]

The pathway described above: Phosphotransferase system (PTS) - Tissierella sp. Yu-01
KEGG pathway tis02060
Class: Environmental Information Processing > Membrane transport
